One subsystem of KBase model GCF_000697965.2, a genome-scale metabolic model of Ensifer adhaerens: 37 reactions and 26 genes.
The model file names no subsystems; reactions are grouped by the subsystem or pathway that their identifiers have in BiGG, VMH, KEGG or MetaCyc, so a group may be only a fragment of its pathway.

- 4 H+ + UroporphyrinogenI <=> 4 CO2 + CoproporphyrinogenI in the cytosol. Uroporphyrinogen I carboxy-lyase (EC 4.1.1.37), encoded by hemE.
- S-Adenosyl-L-methionine + Precorrin 2 <=> S-Adenosyl-homocysteine + H+ + Precorrin 3A in the cytosol. S-Adenosyl-L-methionine:precorrin-4 C20-methyltransferase (EC 2.1.1.130), encoded by FA04_RS15875.
- H2O + S-Adenosyl-L-methionine + Precorrin 5 <=> S-Adenosyl-homocysteine + Acetate + 2 H+ + Precorrin 6A in the cytosol. Precorrin 5 <=> Precorrin 6X (EC 2.1.1.152), encoded by cobF.
- S-Adenosyl-L-methionine + Cobalt-precorrin 4 <=> S-Adenosyl-homocysteine + H+ + Cobalt-precorrin 5 in the cytosol. cobalt-precorrin-4 methyltransferase (EC 2.1.1.133), encoded by cobM.
- S-Adenosyl-L-methionine + Precorrin 4 <=> S-Adenosyl-homocysteine + H+ + Precorrin 5 in the cytosol. S-adenosyl-L-methionine:precorrin-4 C11 methyltransferase (EC 2.1.1.133), encoded by cobM.
- S-Adenosyl-L-methionine + Precorrin 3B <=> S-Adenosyl-homocysteine + 2 H+ + Precorrin 4 in the cytosol. S-Adenosyl-L-methionine:precorrin-3B C17-methyltransferase (EC 2.1.1.131), encoded by FA04_RS15870 and FA04_RS08750.
- S-Adenosyl-L-methionine + Cobalt-precorrin 3 <=> S-Adenosyl-homocysteine + Cobalt-precorrin 4 in the cytosol. precorrin-3B C17-methyltransferase (EC 2.1.1.131), encoded by FA04_RS15870 and FA04_RS08750.
- H2O + Cobalt-precorrin 5 <=> Acetaldehyde + Cobalt-precorrin 5B in the cytosol. cobalt-precorrin 5A acylhydrolase (EC 3.7.1.12), encoded by FA04_RS08750.
- 2 5-Aminolevulinate => 2 H2O + H+ + Porphobilinogen in the cytosol. 5-aminolevulinate hydro-lyase (adding 5-aminolevulinate and cyclizing; porphobilinogen-forming) (EC 4.2.1.24), encoded by hemB.
- H2O + 4 Porphobilinogen => 4 NH3 + Hydroxymethylbilane in the cytosol. porphobilinogen:(4-[2-carboxyethyl]-3-[carboxymethyl]pyrrol-2-yl)methyltransferase (hydrolysing) (EC 2.5.1.61, 4.3.1.8), encoded by hemC.
- Hydroxymethylbilane <=> H2O + UroporphyrinogenIII in the cytosol. Hydroxymethylbilane hydro-lyase(cyclizing) (EC 4.2.1.75), encoded by FA04_RS16690.
- 4 H+ + UroporphyrinogenIII <=> 4 CO2 + CoproporphyrinogenIII in the cytosol. Uroporphyrinogen-III carboxy-lyase (EC 4.1.1.37), encoded by hemE.
- 2 S-Adenosyl-L-methionine + CoproporphyrinogenIII <=> 2 CO2 + 2 L-Methionine + ProtoporphyrinogenIX + 2 5'-Deoxyadenosine in the cytosol. coproporphyrinogen-III:S-adenosyl-L-methionine oxidoreductase(decarboxylating) (EC 1.3.98.3, 1.3.99.22), encoded by hemN and hemN.
- O2 + 2 H+ + CoproporphyrinogenIII <=> 2 H2O + 2 CO2 + ProtoporphyrinogenIX in the cytosol. Coproporphyrinogen:oxygen oxidoreductase(decarboxylating) (EC 1.3.3.3), encoded by hemF.
- 3 O2 + 2 ProtoporphyrinogenIX => 6 H2O + 2 Protoporphyrin in the cytosol. Protoporphyrinogen-IX:oxygen oxidoreductase (EC 1.3.3.4), no gene assigned.
- Protoporphyrin + Fe2+ <=> Heme + 2 H+ in the cytosol. protoheme ferro-lyase (protoporphyrin-forming) (EC 4.99.1.1), encoded by hemH and hemH.
- H2O + Heme + Farnesyldiphosphate <=> PPi + H+ + hemeO in the cytosol. protoheme IX farnesyltransferase (EC 2.5.1.-), encoded by FA04_RS02700.
- H+ + L-Threonine phosphate => CO2 + (R)-1-Aminopropan-2-yl phosphate in the cytosol. L-threonine-O-3-phosphate carboxy-lyase (EC 4.1.1.81), encoded by cobD.
- ATP + (R)-1-Aminopropan-2-yl phosphate + Adenosylcobyric acid <=> ADP + Phosphate + H+ + Adenosyl cobinamide phosphate in the cytosol. adenosylcobyric acid:(R)-1-aminopropan-2-yl phosphate ligase (EC 6.3.1.10), encoded by cbiB.
- ATP + Adenosyl cobinamide <=> ADP + H+ + Adenosyl cobinamide phosphate in the cytosol. Adenosyl cobinamide kinase (EC 2.7.1.156), encoded by cobU.
- GTP + Adenosyl cobinamide phosphate <=> PPi + H+ + Adenosylcobinamide-GDP in the cytosol. Adenosyl cobinamide phosphate guanyltransferase (EC 2.7.7.62), encoded by cobU.
- alpha-Ribazole + Adenosylcobinamide-GDP <=> H+ + GMP + Calomide in the cytosol. Adenosylcobalamin 5'-phosphate synthase (EC 2.7.8.26), encoded by FA04_RS08285.
- GTP + Adenosyl cobinamide <=> GDP + H+ + Adenosyl cobinamide phosphate in the cytosol. rxn04413 (EC 2.7.1.156), encoded by cobU.
- 2 H+ + Cobalt-precorrin 8 <=> Cobyrinate in the cytosol. precorrin-8X methylmutase (EC 5.4.1.2, 5.4.99.60), encoded by FA04_RS15880.
- H2O + ATP + Co2+ + Hydrogenobyrinate diamide <=> ADP + Phosphate + 2 H+ + Cob(II)yrinate diamide in the cytosol. hydrogenobyrinic-acid-a,c-diamide:cobalt cobalt-ligase (ADP-forming) (EC 6.6.1.2), encoded by cobS or cobT.
- FMNH2 + 2 Cob(II)yrinate diamide <=> FMN + 3 H+ + 2 Cob(I)yrinate diamide in the cytosol. cob(II)yrinic acid-a,c-diamide:FMN oxidoreductase (EC 1.16.8.1), encoded by bluB.
- ATP + H+ + Cob(I)yrinate diamide <=> Triphosphate + Adenosyl cobyrinate diamide in the cytosol. ATP:cob(I)yrinic acid-a,c-diamide Cobeta-adenosyltransferase (EC 2.5.1.17), encoded by cobO.
- ATP + H+ + Cobinamide <=> Triphosphate + Adenosyl cobinamide in the cytosol. ATP:cobinamide Cobeta-adenosyltransferase (EC 2.5.1.17), encoded by cobO.
- ATP + 1-Aminopropan-2-ol + Adenosylcobyric acid <=> ADP + Phosphate + H+ + Adenosyl cobinamide in the cytosol. adenosylcobyric acid:(R)-1-aminopropan-2-ol ligase (ADP-forming) (EC 6.3.1.10), encoded by cbiB.
- 4 H2O + 4 ATP + 4 L-Glutamine + Adenosyl cobyrinate diamide <=> 4 ADP + 4 Phosphate + 4 L-Glutamate + 4 H+ + Adenosylcobyric acid in the cytosol. adenosylcobyric acid synthase (glutamine-hydrolysing) (EC 6.3.5.10), encoded by FA04_RS08800.
- ATP + L-Glutamate + tRNA-Glu => PPi + AMP + H+ + L-Glutamyl-tRNA-Glu in the cytosol. L-Glutamate:tRNA(Glu) ligase (AMP-forming) (EC 6.1.1.17, 6.1.1.24), encoded by gltX.
- Nicotinate ribonucleotide + Dimethylbenzimidazole <=> H+ + Niacin + alpha-Ribazole 5'-phosphate in the cytosol. Nicotinate-nucleotide:dimethylbenzimidazole phospho-D-ribosyltransferase (EC 2.4.2.21), encoded by cobT.
- H2O + alpha-Ribazole 5'-phosphate => Phosphate + alpha-Ribazole in the cytosol. alpha-ribazole 5-phosphate phosphatase (EC 3.1.3.73), no gene assigned.
- 2 H+ + Siroheme <=> Sirohydrochlorin + Fe2+ in the cytosol. S-Adenosyl-L-methionine:uroporphyrin-III C-methyltransferase (EC 4.99.1.4), encoded by cysG and cysG.
- O2 + 4 H+ + 4 Fe2+ <=> 2 H2O + 4 fe3 in the cytosol. Fe(II):oxygen oxidoreductase (EC 1.16.3.1), encoded by FA04_RS13260.
- 3 H+ + Precorrin 8 <=> Hydrogenobyrinate in the cytosol. Precorrin 8X 11,12-methylmutase (EC 5.4.1.2, 5.4.99.61), encoded by FA04_RS15880.
- NAD + Precorrin 2 => NADH + 2 H+ + Sirohydrochlorin in the cytosol. S-Adenosyl-L-methionine:uroporphyrin-III C-methyltransferase (EC 1.3.1.76), no gene assigned.

Genes: cobF, hemE, cobM, cbiB, FA04_RS15875, hemC, FA04_RS16690, cobO, gltX, hemB, cobD, cobU, FA04_RS08800, FA04_RS15880, hemN, FA04_RS02700, FA04_RS08750, cobS, cobT, bluB, hemF, FA04_RS08285, FA04_RS15870, FA04_RS13260, cysG, hemH

Subsystem: Porphyrin and chlorophyll metabolism